Glyoxylate and dicarboxylate metabolism in Colwellia psychrerythraea 34H
Subsystem of KBase model GCF_000012325.1, a genome-scale metabolic model of Colwellia psychrerythraea 34H. It holds 15 reactions and 28 genes.
The model file names no subsystems; reactions are grouped by the subsystem or pathway that their identifiers have in BiGG, VMH, KEGG or MetaCyc, so a group may be only a fragment of its pathway.

- (R)-3-Hydroxybutanoyl-CoA <-> H2O + Crotonyl-CoA in the cytosol. (3R)-3-Hydroxybutanoyl-CoA hydro-lyase (EC 4.2.1.55), encoded by CPS_RS15040.
- NAD + Glycerate <-> NADH + H+ + Tartronate semialdehyde in the cytosol. (R)-Glycerate:NAD+ oxidoreductase (EC 1.1.1.60), encoded by CPS_RS08905.
- NADP + Glycerate <-> NADPH + H+ + Tartronate semialdehyde in the cytosol. (R)-Glycerate:NADP+ oxidoreductase (EC 1.1.1.60), encoded by CPS_RS08905.
- Isocitrate <-> Succinate + Glyoxalate in the cytosol. isocitrate glyoxylate-lyase (succinate-forming) (EC 4.1.3.1), encoded by CPS_RS05480.
- NADP + Glycolate <-> NADPH + Glyoxalate + H+ in the cytosol. Glycolate:NADP+ oxidoreductase (EC 1.1.1.26, 1.1.1.79), encoded by CPS_RS09235.
- NAD + Glycolate <-> NADH + Glyoxalate + H+ in the cytosol. Glycolate:NAD+ oxidoreductase (EC 1.1.1.26, 1.1.1.29, 1.1.99.14), encoded by CPS_RS09235.
- H2O + NAD + Glyoxalate <-> NADH + 2 H+ + Oxalate in the cytosol. aldehyde dehydrogenase (glyoxylate, NAD), encoded by CPS_RS08355 and CPS_RS05870 and CPS_RS00435 and CPS_RS04390 and CPS_RS09120 and CPS_RS01735 and CPS_RS15295 and CPS_RS20985.
- 4-Hydroxy-2-oxoglutarate <-> Pyruvate + Glyoxalate in the cytosol. 4-hydroxy-2-oxoglutarate glyoxylate-lyase (pyruvate-forming) (EC 4.1.3.16, 4.1.3.42), encoded by CPS_RS10175.
- NADP + (R)-3-Hydroxybutanoyl-CoA <-> NADPH + H+ + Acetoacetyl-CoA in the cytosol. (R)-3-Hydroxybutanoyl-CoA:NADP+ oxidoreductase (EC 1.1.1.36), encoded by CPS_RS11705 and CPS_RS18310.
- 2 H2O2 -> 2 H2O + O2 in the cytosol. hydrogen-peroxide:hydrogen-peroxide oxidoreductase (EC 1.11.1.21, 1.11.1.6), encoded by CPS_RS05970 and CPS_RS10855 and CPS_RS14865.
- H2O + 10-Formyltetrahydrofolate -> Formate + H+ + Tetrahydrofolate in the cytosol. 10-Formyltetrahydrofolate amidohydrolase (EC 3.5.1.10), encoded by CPS_RS19500 and CPS_RS11035 and CPS_RS18055 and CPS_RS16180.
- NAD + Formate -> NADH + CO2 in the cytosol. Formate:NAD+ oxidoreductase (EC 1.17.1.9, 1.2.1.2), encoded by CPS_RS17315 or (CPS_RS17310 and CPS_RS09150 and CPS_RS18005).
- 2 L-Glutamate + 2 Oxidizedferredoxin <-> 2-Oxoglutarate + L-Glutamine + 2 H+ + 2 Reducedferredoxin in the cytosol. L-Glutamate:ferredoxin oxidoreductase (transaminating) (EC 1.4.7.1), encoded by CPS_RS14345.
- H2O + 2-Phosphoglycolate -> Phosphate + Glycolate in the cytosol. 2-Phosphoglycolate phosphohydrolase (EC 3.1.3.18), encoded by CPS_RS01190.
- H2O + NAD + Glycolaldehyde -> NADH + 2 H+ + Glycolate in the cytosol. glycolaldehyde:NAD+ oxidoreductase (EC 1.2.1.21), no gene assigned.

Genes: CPS_RS15040, CPS_RS08905, CPS_RS05480, CPS_RS09235, CPS_RS11705, CPS_RS18310, CPS_RS08355, CPS_RS05870, CPS_RS00435, CPS_RS04390, CPS_RS09120, CPS_RS01735, CPS_RS15295, CPS_RS20985, CPS_RS05970, CPS_RS10855, CPS_RS14865, CPS_RS10175, CPS_RS19500, CPS_RS11035, CPS_RS18055, CPS_RS16180, CPS_RS14345, CPS_RS17315, CPS_RS17310, CPS_RS09150, CPS_RS18005, CPS_RS01190